Pyruvate metabolism in Lacticaseibacillus paracasei ATCC 334
Subsystem of Lactobacillus casei ATCC 334 (Tjmoutinho/Lactobacillus), a genome-scale metabolic model of Lacticaseibacillus paracasei ATCC 334. It holds 11 reactions and 20 genes.
The model file names no subsystems; reactions are grouped by the subsystem or pathway that their identifiers have in BiGG, VMH, KEGG or MetaCyc, so a group may be only a fragment of its pathway.

reaction | equation | compartment | EC | gene rule | PMID
rxn00146_c: (R)-Lactate:ferricytochrome-c 2-oxidoreductase | 2 Cytochrome c3+ + D-Lactate <=> Pyruvate + 2 H+ + 2 Cytochrome c2+ | cytosol | 1.1.2.4 | 321967_._11_._peg_._168 or 321967_._11_._peg_._2117 | -
rxn00152_c: Pyruvate:oxygen 2-oxidoreductase (phosphorylating) | O2 + Phosphate + Pyruvate + H+ => CO2 + H2O2 + Acetylphosphate | cytosol | 1.2.3.3 | 321967_._11_._peg_._1762 or 321967_._11_._peg_._2103 | -
rxn00500_c: (R)-Lactate:NAD+ oxidoreductase | NAD + D-Lactate <=> NADH + Pyruvate + H+ | cytosol | 1.1.1.28 | (321967_._11_._peg_._168 or 321967_._11_._peg_._2117) or (321967_._11_._peg_._168 or 321967_._11_._peg_._2117) | -
rxn00145_c: (S)-Lactate:ferricytochrome-c 2-oxidoreductase | 2 Cytochrome c3+ + L-Lactate <=> Pyruvate + 2 H+ + 2 Cytochrome c2+ | cytosol | 1.1.2.3 | 321967_._11_._peg_._1289 or 321967_._11_._peg_._2490 or 321967_._11_._peg_._2551 or 321967_._11_._peg_._635 | -
rxn00151_c: ATP:pyruvate,phosphate phosphotransferase | ATP + Phosphate + Pyruvate <=> PPi + AMP + Phosphoenolpyruvate + 2 H+ | cytosol | 2.7.9.1 | 321967_._11_._peg_._2295 | -
rxn00157_c: Acetyl-CoA:formate C-acetyltransferase | Acetyl-CoA + Formate <=> CoA + Pyruvate | cytosol | 2.3.1.54 | 321967_._11_._peg_._1388 or 321967_._11_._peg_._1390 | -
rxn00162_c: oxaloacetate carboxy-lyase (pyruvate-forming) | Oxaloacetate + H+ => CO2 + Pyruvate | cytosol | 1.1.1.38, 1.1.1.40, 4.1.1.112 | 321967_._11_._peg_._1829 or 321967_._11_._peg_._1837 or 321967_._11_._peg_._1836 or 321967_._11_._peg_._1473 | -
rxn01053_c: (S)-lactaldehyde:NAD+ oxidoreductase | H2O + NAD + L-Lactaldehyde <=> NADH + 2 H+ + L-Lactate | cytosol | 1.2.1.-, 1.2.1.21, 1.2.1.22 | 321967_._11_._peg_._2383 | -
rxn00542_c: (S)-lactate acetaldehyde-lyase (formate-forming) | L-Lactate <=> Formate + Acetaldehyde | cytosol | 4.1.2.36 | 321967_._11_._peg_._300 or 321967_._11_._peg_._42 | -
rxn00159_c: (S)-malate:NAD+ oxidoreductase (decarboxylating) | NAD + L-Malate => NADH + CO2 + Pyruvate | cytosol | 1.1.1.38, 1.1.1.39 | 321967_._11_._peg_._741 | -
rxn00161_c: (S)-Malate:NADP+ oxidoreductase(oxaloacetate-decarboxylating) | NADP + L-Malate => NADPH + CO2 + Pyruvate | cytosol | 1.1.1.40 | 321967_._11_._peg_._2810 | -

Genes: 321967_._11_._peg_._1762, 321967_._11_._peg_._2103, 321967_._11_._peg_._168, 321967_._11_._peg_._2117, 321967_._11_._peg_._1829, 321967_._11_._peg_._1837, 321967_._11_._peg_._1836, 321967_._11_._peg_._1473, 321967_._11_._peg_._1289, 321967_._11_._peg_._2490, 321967_._11_._peg_._2551, 321967_._11_._peg_._635, 321967_._11_._peg_._2383, 321967_._11_._peg_._2295, 321967_._11_._peg_._741, 321967_._11_._peg_._2810, 321967_._11_._peg_._300, 321967_._11_._peg_._42, 321967_._11_._peg_._1388, 321967_._11_._peg_._1390